One subsystem of AOryzifermentans (Anna-cell/mimeco), a genome-scale metabolic model of an organism or community that the file does not name: 8 reactions and 1 gene.

1. Acetamide amidohydrolase, EC 3.5.1.4
   H2O + Acetamide → NH3 + Acetate  (cytosol)
   Genes: WP_006116730.1

2. 2-phenylacetamide amidohydrolase, EC 3.5.1.4
   H2O + H+ + 2-Phenylacetamide → NH3 + PACT  (cytosol)
   Genes: WP_006116730.1

3. Indole-3-acetamide amidohydrolase, EC 3.5.1.4
   H2O + Indole-3-acetamide → NH3 + Indoleacetate  (cytosol)
   Genes: WP_006116730.1

4. 4-Guanidinobutanamide amidohydrolase, EC 3.5.1.4
   H2O + 4-Guanidinobutanamide → NH3 + 4-Guanidinobutanoate  (cytosol)
   Genes: WP_006116730.1

5. AMID5, EC 3.5.1.4
   H2O + Acrylamide → NH3 + Acrylate  (cytosol)
   Genes: WP_006116730.1

6. Acylamide aminohydrolase, EC 3.5.1.4
   H2O + Benzamide → NH3 + Benzoate  (cytosol)
   Genes: WP_006116730.1

7. Monocarboxylic acid amide amidohydrolase, EC 3.5.1.4
   H2O + Monocarboxylic acid amide → NH3 + Carboxylic acid  (cytosol)
   Genes: WP_006116730.1

8. Nicotinamidase, EC 3.5.1.4
   H2O + Nicotinamide → NH3 + Niacin  (cytosol)
   Genes: WP_006116730.1

Subsystem: L-arginine degradation X (arginine monooxygenase pathway)